Reactions with no subsystem in an organism or community that the file does not name (part 5 of 10)
Subsystem of Recon 2.2 (macsbio/efmviz), a genome-scale metabolic model of an organism or community that the file does not name. It holds 1198 reactions and 174 genes.

546. methionine transport by B0AT2
   L-methionine [cytoplasm] => L-methionine [extracellular space]
   Genes: HGNC:14679
   Note: NOTES: B0AT2 transports large neutral amino acids and proline in symport with 1Na+ and is only weakly chloride-dependent. Mediates symport mechanism, associated with major depression. Substrates include proline, leucine, valine, isoleucine, methionine. Symport (Na+ dependant) transport

547. methionine transport by B0AT3
   L-methionine [extracellular space] => L-methionine [cytoplasm]
   Genes: HGNC:26441 and HGNC:29437
   Note: NOTES: We show in this study that the product of Slc6a18 called XT2 is a Na+- and Cl dependent neutral amino acid transporter and displays, compared with B0AT1, a lower K0.5 and a different substrate selectivity. Because of its broad transport selectivity for neutral amino acids, we suggest that it be renamed B0AT3. Exclusive to kidney, responsible for re-absorption of neutral amino acids (gly, ala, val, leu, ile, met, ser, cys, asn, gln, phe, tyr, trp, arg, glu).

548. nicotinate transport by SMCT1
   nicotinic acid [extracellular space] => nicotinic acid [cytoplasm]
   Genes: HGNC:19119
   Note: NOTES: It is possible that the SLC5A8 system is involved in the absorption of high pharmacological doses of niacin that are used clinically as a lipid-lowering agent. SLC5A8 is a Na+-coupled transporter for a variety of monocarboxylates such as lactate and pyruvate , short-chain fatty acids , ketone bodies, nicotinate and its structural analogs, and benzoate and its derivatives. It is expressed in the apical membrane of renal tubular epithelial cells throughout the proximal tubule.

549. nicotinate transport by SMCT1
   nicotinic acid [cytoplasm] => nicotinic acid [extracellular space]
   Genes: HGNC:19119
   Note: NOTES: It is possible that the SLC5A8 system is involved in the absorption of high pharmacological doses of niacin that are used clinically as a lipid-lowering agent. SLC5A8 is a Na+-coupled transporter for a variety of monocarboxylates such as lactate and pyruvate , short-chain fatty acids , ketone bodies, nicotinate and its structural analogs, and benzoate and its derivatives. It is expressed in the apical membrane of renal tubular epithelial cells throughout the proximal tubule.

550. propionate transport by SMCT1
   propionate [extracellular space] => propionate [cytoplasm]
   Genes: HGNC:19119
   Note: NOTES: Na coupled transport of pyruvate, lactate, and short chain fatty acids, i.e., acetate, propionate, and butyrate mediated by SMCT1

551. propionate transport by SMCT1
   propionate [cytoplasm] => propionate [extracellular space]
   Genes: HGNC:19119
   Note: NOTES: Na coupled transport of pyruvate, lactate, and short chain fatty acids, i.e., acetate, propionate, and butyrate mediated by SMCT1

552. proline transport by B0AT2
   L-proline [extracellular space] => L-proline [cytoplasm]
   Note: NOTES: B0AT2 transports large neutral amino acids and proline in symport with 1Na+ and is only weakly chloride-dependent. Mediates symport mechanism, associated with major depression. Substrates include proline, leucine, valine, isoleucine, methionine.

553. proline transport by B0AT2
   L-proline [cytoplasm] => L-proline [extracellular space]
   Note: NOTES: B0AT2 transports large neutral amino acids and proline in symport with 1Na+ and is only weakly chloride-dependent. Mediates symport mechanism, associated with major depression. Substrates include proline, leucine, valine, isoleucine, methionine.

554. transport of proline via PAT4
   L-proline [extracellular space] => L-proline [cytoplasm]
   Genes: HGNC:19660
   Note: NOTES: PAT4 is a high-affinity/low-capacity non-proton-coupled amino acid transporter, ubiquitously expressed. Mediates facilitated diffusion mechanism for proline, tryptophan, alanine.

555. transport of proline via PAT4
   L-proline [cytoplasm] => L-proline [extracellular space]
   Genes: HGNC:19660
   Note: NOTES: PAT4 is a high-affinity/low-capacity non-proton-coupled amino acid transporter, ubiquitously expressed. Mediates facilitated diffusion mechanism for proline, tryptophan, alanine.

556. serotonin transport by ENT4
   serotonin(1+) [extracellular space] => serotonin(1+) [cytoplasm]
   Genes: HGNC:23097
   Note: NOTES: ENT4, a suitable adenosine transporter, which is known to be H+-coupled and, also transports serotonin, dopamine, neurotoxin 1-methyl-4-phenylpyridinium, monoamines.ENT4 is an important cardiac transporter.

557. serotonin transport by ENT4
   serotonin(1+) [cytoplasm] => serotonin(1+) [extracellular space]
   Genes: HGNC:23097
   Note: NOTES: ENT4, a suitable adenosine transporter, which is known to be H+-coupled and, also transports serotonin, dopamine, neurotoxin 1-methyl-4-phenylpyridinium, monoamines.ENT4 is an important cardiac transporter.

558. thymidine transport in via proton symport reversible
   thymidine [extracellular space] => thymidine [cytoplasm]
   Genes: HGNC:16484
   Note: NOTES: CNT3, which shows tolerance to Na+ substitution perH+, thus being actually a Na+/H+-coupled transporter. H+-coupled nucleoside transport may be relevant in some tissues, such as the small intestine. Substrate specificity for CNT3 include anticancer and antiviral nucleoside drugs, purine, pyrimidines.

559. thymidine transport in via proton symport reversible
   thymidine [cytoplasm] => thymidine [extracellular space]
   Genes: HGNC:16484
   Note: NOTES: CNT3, which shows tolerance to Na+ substitution perH+, thus being actually a Na+/H+-coupled transporter. H+-coupled nucleoside transport may be relevant in some tissues, such as the small intestine. Substrate specificity for CNT3 include anticancer and antiviral nucleoside drugs, purine, pyrimidines.

560. uridine transport in via proton symport reversible
   uridine [extracellular space] => uridine [cytoplasm]
   Genes: HGNC:16484
   Note: NOTES: CNT3, which shows tolerance to Na+ substitution perH+, thus being actually a Na+/H+-coupled transporter. H+-coupled nucleoside transport may be relevant in some tissues, such as the small intestine. Substrate specificity for CNT3 include anticancer and antiviral nucleoside drugs, purine, pyrimidines.

561. uridine transport in via proton symport reversible
   uridine [cytoplasm] => uridine [extracellular space]
   Genes: HGNC:16484
   Note: NOTES: CNT3, which shows tolerance to Na+ substitution perH+, thus being actually a Na+/H+-coupled transporter. H+-coupled nucleoside transport may be relevant in some tissues, such as the small intestine. Substrate specificity for CNT3 include anticancer and antiviral nucleoside drugs, purine, pyrimidines.

562. valine transport by B0AT2
   L-valine [extracellular space] => L-valine [cytoplasm]
   Note: NOTES: B0AT2 transports large neutral amino acids and proline in symport with 1Na+ and is only weakly chloride-dependent. Mediates symport mechanism, associated with major depression. Substrates include proline, leucine, valine, isoleucine, methionine.

563. valine transport by B0AT2
   L-valine [cytoplasm] => L-valine [extracellular space]
   Note: NOTES: B0AT2 transports large neutral amino acids and proline in symport with 1Na+ and is only weakly chloride-dependent. Mediates symport mechanism, associated with major depression. Substrates include proline, leucine, valine, isoleucine, methionine.

564. valine transport by B0AT3
   L-valine [extracellular space] => L-valine [cytoplasm]
   Genes: HGNC:26441 and HGNC:29437
   Note: NOTES: We show in this study that the product of Slc6a18 called XT2 is a Na+- and Cl dependent neutral amino acid transporter and displays, compared with B0AT1, a lower K0.5 and a different substrate selectivity. Because of its broad transport selectivity for neutral amino acids, we suggest that it be renamed B0AT3. Exclusive to kidney, responsible for re-absorption of neutral amino acids (gly, ala, val, leu, ile, met, ser, cys, asn, gln, phe, tyr, trp, arg, glu).

565. oxidation of tacrolimus in hepatocytes, EC 1.14.13.-, 1.14.14.1
   Tacrolimus => 12-HT or M-VI, 12-hydroxy tacrolimus  (endoplasmic reticulum)
   Genes: HGNC:2637 or HGNC:2638
   Note: NOTES: Cytochrome P450 3A (CYP3A) is the subfamily of P450 isoforms responsible for the metabolism of tacrolimus (Sattler et al., 1992; Bader et al., 2000). Four primary metabolites and four secondary metabolites have been identified in liver microsomal incubations (Iwasaki et al., 1993, 1995). The primary metabolites, which account for most of the metabolic clearance of tacrolimus, are 13-O-desmethyl tacrolimus (13-DMT or M-I), 15-O-desmethyl tacrolimus (15-DMT or M-III), 31-O-desmethyl tacrolimus (31-DMT or M-II), and 12-hydroxy tacrolimus (12-HT or M-VI).

566. 12HTACRitr
   12-HT or M-VI, 12-hydroxy tacrolimus [endoplasmic reticulum] => 12-HT or M-VI, 12-hydroxy tacrolimus [cytoplasm]

567. efflux of 12-hydroxy tacrolimus into intestinal lumen by ABC transporter
   12-HT or M-VI, 12-hydroxy tacrolimus [cytoplasm] => 12-HT or M-VI, 12-hydroxy tacrolimus [extracellular space]
   Note: NOTES: The metabolites of tacrolimus are better substrates of another active transporter than the parent, thus avoiding inhibition of metabolite efflux by the high concentrations of the parent drug.

568. exit of 12-hydroxy tacrolimus into portal blood
   12-HT or M-VI, 12-hydroxy tacrolimus [extracellular space] => 12-HT or M-VI, 12-hydroxy tacrolimus [cytoplasm]
   Note: NOTES: Tacrolimus is a drug with high permeability to the intestinal membrane and the low oral dose, its absorption is considered to complete quickly in the upper intestine after oral administration. The authors have shown that tacrolimus is an intrinsically high-permeability drug, but shows significant site dependence in intestinal permeability. The permeability was found to be highest at jejunum followed by ileum and colon. Tacrolimus is metabolized in the small intestine, and the metabolites enter portal blood or lumen.

569. exit of 12-hydroxy tacrolimus into portal blood
   12-HT or M-VI, 12-hydroxy tacrolimus [cytoplasm] => 12-HT or M-VI, 12-hydroxy tacrolimus [extracellular space]
   Note: NOTES: Tacrolimus is a drug with high permeability to the intestinal membrane and the low oral dose, its absorption is considered to complete quickly in the upper intestine after oral administration. The authors have shown that tacrolimus is an intrinsically high-permeability drug, but shows significant site dependence in intestinal permeability. The permeability was found to be highest at jejunum followed by ileum and colon. Tacrolimus is metabolized in the small intestine, and the metabolites enter portal blood or lumen.

570. 12HTACRitr
   12-HT or M-VI, 12-hydroxy tacrolimus [cytoplasm] => 12-HT or M-VI, 12-hydroxy tacrolimus [endoplasmic reticulum]

571. oxidation of 4-OH-midazolam to 1,4-Dihydroxy-midazolam in hepatocytes, EC 1.14.13.-, 1.14.14.1
   4-OH-midazolam => 1,4-Dihydroxy-midazolam  (endoplasmic reticulum)
   Genes: HGNC:2637 or HGNC:2638
   Note: NOTES: Midazolam is a commonly used short-acting benzodiazepine that is metabolized to one major metabolite, 1_x001A_-hydroxymidazolam, and a minor metabolite, 4-hydroxymidazolam. These metabolites are then rapidly converted to their glucuronide conjugates and excreted into the urine. Secondary metabolism of one of the primary metabolites to 1_x001A_,4-dihydroxymidazolam also occurs.

572. 14HMDZitr
   1,4-Dihydroxy-midazolam [endoplasmic reticulum] => 1,4-Dihydroxy-midazolam [cytoplasm]

573. efflux of 1,4-Dihydroxy-midazolam into hepatic vein
   1,4-Dihydroxy-midazolam [cytoplasm] => 1,4-Dihydroxy-midazolam [extracellular space]
   Note: NOTES: No transport protein has been identified. Diffusion reaction added based on physiologic evidence.

574. efflux of 1,4-Dihydroxy-midazolam into hepatic vein
   1,4-Dihydroxy-midazolam [extracellular space] => 1,4-Dihydroxy-midazolam [cytoplasm]
   Note: NOTES: No transport protein has been identified. Diffusion reaction added based on physiologic evidence.

575. 14HMDZitr
   1,4-Dihydroxy-midazolam [cytoplasm] => 1,4-Dihydroxy-midazolam [endoplasmic reticulum]

576. oxidation of 1''-OH-midazolam to 1,4-Dihydroxy-midazolam in hepatocytes, EC 1.14.13.-, 1.14.14.1
   1'-OH-midazolam => 1,4-Dihydroxy-midazolam  (endoplasmic reticulum)
   Genes: HGNC:2637 or HGNC:2638
   Note: NOTES: Midazolam is a commonly used short-acting benzodiazepine that is metabolized to one major metabolite, 1_x001A_-hydroxymidazolam, and a minor metabolite, 4-hydroxymidazolam. These metabolites are then rapidly converted to their glucuronide conjugates and excreted into the urine. Secondary metabolism of one of the primary metabolites to 1_x001A_,4-dihydroxymidazolam also occurs.

577. release of 1-hydroxy S-ibuprofen-glucuronide into hepatic vein
   1-hydroxy S-ibuprofen-glucuronide [cytoplasm] => 1-hydroxy S-ibuprofen-glucuronide [extracellular space]
   Note: NOTES: In 3 patients with rheumatoid arthritis receiving ibuprofen 600mg  daily for 5 weeks, 44% of the dose was excreted in urine within 24 hours; 8% was excreted as hydroxy buprofen and 28% as carboxy ibuprofen. In 3 males given an oral dose of ibuprofen 200mg, 25% of the dose was excreted as hydroxy ibuprofen (free and conjugated), 34% as carboxy ibuprofen (free and conjugated) and no unchanged ibuprofen could be detected.

578. release of 1-hydroxy S-ibuprofen-glucuronide into hepatic vein
   1-hydroxy S-ibuprofen-glucuronide [extracellular space] => 1-hydroxy S-ibuprofen-glucuronide [cytoplasm]
   Note: NOTES: In 3 patients with rheumatoid arthritis receiving ibuprofen 600mg  daily for 5 weeks, 44% of the dose was excreted in urine within 24 hours; 8% was excreted as hydroxy buprofen and 28% as carboxy ibuprofen. In 3 males given an oral dose of ibuprofen 200mg, 25% of the dose was excreted as hydroxy ibuprofen (free and conjugated), 34% as carboxy ibuprofen (free and conjugated) and no unchanged ibuprofen could be detected.

579. 1HIBUPGLUitr
   1-hydroxy S-ibuprofen-glucuronide [cytoplasm] => 1-hydroxy S-ibuprofen-glucuronide [endoplasmic reticulum]

580. 1HIBUPGLUitr
   1-hydroxy S-ibuprofen-glucuronide [endoplasmic reticulum] => 1-hydroxy S-ibuprofen-glucuronide [cytoplasm]

581. glucuronidation of 1''-OH-midazolam in enterocytes
   UDP-alpha-D-glucuronate(3-) + 1'-OH-midazolam => 1'-OH-midazolam-glucuronide  (endoplasmic reticulum)
   Genes: HGNC:12536 or HGNC:12553 or HGNC:12554

582. 1HMDGLUCitr
   1'-OH-midazolam-glucuronide [endoplasmic reticulum] => 1'-OH-midazolam-glucuronide [cytoplasm]

583. uptake of 1''-OH-midazolam-glucuronide into hepatocytes
   1'-OH-midazolam-glucuronide [cytoplasm] => 1'-OH-midazolam-glucuronide [extracellular space]
   Note: NOTES: No transport protein identified, however midazolam has high lipophilicity to diffuse accross biological membranes.

584. uptake of 1''-OH-midazolam-glucuronide into hepatocytes
   1'-OH-midazolam-glucuronide [extracellular space] => 1'-OH-midazolam-glucuronide [cytoplasm]
   Note: NOTES: No transport protein identified, however midazolam has high lipophilicity to diffuse accross biological membranes.

585. 1HMDGLUCitr
   1'-OH-midazolam-glucuronide [cytoplasm] => 1'-OH-midazolam-glucuronide [endoplasmic reticulum]

586. oxidation of midazolam to 1''-OH-midazolam in hepatocytes, EC 1.14.13.-, 1.14.14.1
   Midazolam => 1'-OH-midazolam  (endoplasmic reticulum)
   Genes: HGNC:2637 or HGNC:2638
   Note: NOTES: Midazolam is a commonly used short-acting benzodiazepine that is metabolized to one major metabolite, 1_x001A_-hydroxymidazolam, and a minor metabolite, 4-hydroxymidazolam. These metabolites are then rapidly converted to their glucuronide conjugates and excreted into the urine. Secondary metabolism of one of the primary metabolites to 1_x001A_,4-dihydroxymidazolam also occurs.

587. 1OHMDZitr
   1'-OH-midazolam [endoplasmic reticulum] => 1'-OH-midazolam [cytoplasm]

588. efflux of 1''-OH-midazolam into portal blood
   1'-OH-midazolam [cytoplasm] => 1'-OH-midazolam [extracellular space]
   Note: NOTES: No transport protein identified, however midazolam has high lipophilicity to diffuse accross biological membranes.

589. efflux of 1''-OH-midazolam into portal blood
   1'-OH-midazolam [extracellular space] => 1'-OH-midazolam [cytoplasm]
   Note: NOTES: No transport protein identified, however midazolam has high lipophilicity to diffuse accross biological membranes.

590. 1OHMDZitr
   1'-OH-midazolam [cytoplasm] => 1'-OH-midazolam [endoplasmic reticulum]

591. conversion of 2-hydroxy-atorvastatin-acid to its lactone form in hepatocytes
   2-hydroxy-atorvastatin-acid / ortho-hydroxy-atorvastatin acid => 2-hydroxy-atorvastatin-lactone / ortho-hydroxy-atorvastatin lactone  (cytoplasm)
   Note: NOTES: interconversion of lactone and acid forms of atorvastatin.

592. conversion of 2-hydroxy-atorvastatin-lactone to its acid form in hepatocytes, EC 3.1.1.2
   2-hydroxy-atorvastatin-lactone / ortho-hydroxy-atorvastatin lactone => 2-hydroxy-atorvastatin-acid / ortho-hydroxy-atorvastatin acid  (cytoplasm)
   Genes: HGNC:9206
   Note: NOTES: interconversion of lactone and acid forms of atorvastatin.

593. efflux of 2-hydroxy-atorvastatin-acid into bile
   2-hydroxy-atorvastatin-acid / ortho-hydroxy-atorvastatin acid [cytoplasm] => 2-hydroxy-atorvastatin-acid / ortho-hydroxy-atorvastatin acid [extracellular space]
   Genes: HGNC:40 or HGNC:53
   Note: NOTES: biliary route was the major route of atorvastatin and its metabolites. 1% od orally administered atorvastatin was excreted in urine. Renal route is a minor route of elemination of atorvastatin and its metabolites. ABCC2 aids in canalicular transport of this drug and its metabolites.

594. uptake of 2-hydroxy-atorvastatin-acid into hepatocytes
   2-hydroxy-atorvastatin-acid / ortho-hydroxy-atorvastatin acid [extracellular space] => 2-hydroxy-atorvastatin-acid / ortho-hydroxy-atorvastatin acid [cytoplasm]
   Genes: HGNC:10959 or HGNC:10962

595. efflux of 2-hydroxy-atorvastatin-acid into portal blood
   2-hydroxy-atorvastatin-acid / ortho-hydroxy-atorvastatin acid [cytoplasm] => 2-hydroxy-atorvastatin-acid / ortho-hydroxy-atorvastatin acid [extracellular space]

596. efflux of 2-hydroxy-atorvastatin-acid into portal blood
   2-hydroxy-atorvastatin-acid / ortho-hydroxy-atorvastatin acid [extracellular space] => 2-hydroxy-atorvastatin-acid / ortho-hydroxy-atorvastatin acid [cytoplasm]

597. uptake of 2-hydroxy-atorvastatin-acid into hepatocytes
   2-hydroxy-atorvastatin-acid / ortho-hydroxy-atorvastatin acid [cytoplasm] => 2-hydroxy-atorvastatin-acid / ortho-hydroxy-atorvastatin acid [extracellular space]
   Genes: HGNC:10959 or HGNC:10962

598. 2HATVACIDitr
   2-hydroxy-atorvastatin-acid / ortho-hydroxy-atorvastatin acid [cytoplasm] => 2-hydroxy-atorvastatin-acid / ortho-hydroxy-atorvastatin acid [endoplasmic reticulum]

599. glucuronidation of 2-hydroxy-atorvastatin-acid in hepatocytes, EC 2.4.1.17
   UDP-alpha-D-glucuronate(3-) + 2-hydroxy-atorvastatin-acid / ortho-hydroxy-atorvastatin acid => 2-hydroxy-atorvastatin-acyl-glucuronide  (endoplasmic reticulum)
   Genes: HGNC:12535 or HGNC:12536
   Note: NOTES: biliary route was the major route of atorvastatin and its metabolites. 1% od orally administered atorvastatin was excreted in urine. Renal route is a minor route of elemination of atorvastatin and its metabolites. ABCC2 aids in canalicular transport of this drug and its metabolites.

600. 2HATVACIDGLUCitr
   2-hydroxy-atorvastatin-acyl-glucuronide [endoplasmic reticulum] => 2-hydroxy-atorvastatin-acyl-glucuronide [cytoplasm]

601. efflux of 2-hydroxy-atorvastatin-acyl-glucuronide into bile
   2-hydroxy-atorvastatin-acyl-glucuronide [cytoplasm] => 2-hydroxy-atorvastatin-acyl-glucuronide [extracellular space]
   Genes: HGNC:40 or HGNC:53
   Note: NOTES: biliary route was the major route of atorvastatin and its metabolites. 1% od orally administered atorvastatin was excreted in urine. Renal route is a minor route of elemination of atorvastatin and its metabolites. ABCC2 aids in canalicular transport of this drug and its metabolites. Glucuronidated metabolites were found in the bile of t-tube drainage patients.

602. 2HATVACIDGLUCitr
   2-hydroxy-atorvastatin-acyl-glucuronide [cytoplasm] => 2-hydroxy-atorvastatin-acyl-glucuronide [endoplasmic reticulum]

603. 2HATVACIDitr
   2-hydroxy-atorvastatin-acid / ortho-hydroxy-atorvastatin acid [endoplasmic reticulum] => 2-hydroxy-atorvastatin-acid / ortho-hydroxy-atorvastatin acid [cytoplasm]

604. efflux of 2-hydroxy-atorvastatin-lactone into bile
   2-hydroxy-atorvastatin-lactone / ortho-hydroxy-atorvastatin lactone [cytoplasm] => 2-hydroxy-atorvastatin-lactone / ortho-hydroxy-atorvastatin lactone [extracellular space]
   Genes: HGNC:40 or HGNC:53
   Note: NOTES: biliary route was the major route of atorvastatin and its metabolites. 1% od orally administered atorvastatin was excreted in urine. Renal route is a minor route of elemination of atorvastatin and its metabolites. ABCC2 aids in canalicular transport of this drug and its metabolites.

605. uptake of 2-hydroxy-atorvastatin-lactone into hepatocytes
   2-hydroxy-atorvastatin-lactone / ortho-hydroxy-atorvastatin lactone [extracellular space] => 2-hydroxy-atorvastatin-lactone / ortho-hydroxy-atorvastatin lactone [cytoplasm]
   Genes: HGNC:10959 or HGNC:10962

606. efflux of 2-hydroxy-atorvastatin-lactone into portal blood
   2-hydroxy-atorvastatin-lactone / ortho-hydroxy-atorvastatin lactone [cytoplasm] => 2-hydroxy-atorvastatin-lactone / ortho-hydroxy-atorvastatin lactone [extracellular space]

607. efflux of 2-hydroxy-atorvastatin-lactone into portal blood
   2-hydroxy-atorvastatin-lactone / ortho-hydroxy-atorvastatin lactone [extracellular space] => 2-hydroxy-atorvastatin-lactone / ortho-hydroxy-atorvastatin lactone [cytoplasm]

608. uptake of 2-hydroxy-atorvastatin-lactone into hepatocytes
   2-hydroxy-atorvastatin-lactone / ortho-hydroxy-atorvastatin lactone [cytoplasm] => 2-hydroxy-atorvastatin-lactone / ortho-hydroxy-atorvastatin lactone [extracellular space]
   Genes: HGNC:10959 or HGNC:10962

609. oxidation of atorvastatin acid to 2-hydroxy-atorvastatin-acid in hepatocytes, EC 1.14.13.-, 1.14.14.1
   atorvastatin-acid => 2-hydroxy-atorvastatin-acid / ortho-hydroxy-atorvastatin acid  (endoplasmic reticulum)
   Genes: HGNC:2622 or HGNC:2637 or HGNC:2638

610. glucuronidation of 2-hydroxy-atorvastatin-lactone in hepatocytes, EC 2.4.1.17
   UDP-alpha-D-glucuronate(3-) + 2-hydroxy-atorvastatin-lactone / ortho-hydroxy-atorvastatin lactone => 2-hydroxy-atorvastatin-lactone-glucuronide  (endoplasmic reticulum)
   Genes: HGNC:12535 or HGNC:12536
   Note: NOTES: biliary route was the major route of atorvastatin and its metabolites. 1% od orally administered atorvastatin was excreted in urine. Renal route is a minor route of elemination of atorvastatin and its metabolites. ABCC2 aids in canalicular transport of this drug and its metabolites. One proton added to product side for element and charge balance.

611. 2HATVLACGLUCitr
   2-hydroxy-atorvastatin-lactone-glucuronide [endoplasmic reticulum] => 2-hydroxy-atorvastatin-lactone-glucuronide [cytoplasm]

612. efflux of 2-hydroxy-atorvastatin-lactone-glucuronide into bile
   2-hydroxy-atorvastatin-lactone-glucuronide [cytoplasm] => 2-hydroxy-atorvastatin-lactone-glucuronide [extracellular space]
   Genes: HGNC:40 or HGNC:53
   Note: NOTES: biliary route was the major route of atorvastatin and its metabolites. 1% od orally administered atorvastatin was excreted in urine. Renal route is a minor route of elemination of atorvastatin and its metabolites. ABCC2 aids in canalicular transport of this drug and its metabolites. Glucuronidated metabolites were found in the bile of t-tube drainage patients.

613. 2HATVLACGLUCitr
   2-hydroxy-atorvastatin-lactone-glucuronide [cytoplasm] => 2-hydroxy-atorvastatin-lactone-glucuronide [endoplasmic reticulum]

614. oxidation of atorvastatin lactone to 2-hydroxy-atorvastatin-lactone in hepatocytes, EC 1.14.13.-, 1.14.14.1
   atorvastatin-lactone => 2-hydroxy-atorvastatin-lactone / ortho-hydroxy-atorvastatin lactone  (endoplasmic reticulum)
   Genes: HGNC:2637 or HGNC:2638

615. release of 2-hydroxy S-ibuprofen-glucuronide into hepatic vein
   2-hydroxy S-ibuprofen-glucuronide [cytoplasm] => 2-hydroxy S-ibuprofen-glucuronide [extracellular space]
   Note: NOTES: In 3 patients with rheumatoid arthritis receiving ibuprofen 600mg  daily for 5 weeks, 44% of the dose was excreted in urine within 24 hours; 8% was excreted as hydroxy buprofen and 28% as carboxy ibuprofen. In 3 males given an oral dose of ibuprofen 200mg, 25% of the dose was excreted as hydroxy ibuprofen (free and conjugated), 34% as carboxy ibuprofen (free and conjugated) and no unchanged ibuprofen could be detected.

616. release of 2-hydroxy S-ibuprofen-glucuronide into hepatic vein
   2-hydroxy S-ibuprofen-glucuronide [extracellular space] => 2-hydroxy S-ibuprofen-glucuronide [cytoplasm]
   Note: NOTES: In 3 patients with rheumatoid arthritis receiving ibuprofen 600mg  daily for 5 weeks, 44% of the dose was excreted in urine within 24 hours; 8% was excreted as hydroxy buprofen and 28% as carboxy ibuprofen. In 3 males given an oral dose of ibuprofen 200mg, 25% of the dose was excreted as hydroxy ibuprofen (free and conjugated), 34% as carboxy ibuprofen (free and conjugated) and no unchanged ibuprofen could be detected.

617. 2HIBUPGLUC Sitr
   2-hydroxy S-ibuprofen-glucuronide [cytoplasm] => 2-hydroxy S-ibuprofen-glucuronide [endoplasmic reticulum]

618. 2HIBUPGLUC Sitr
   2-hydroxy S-ibuprofen-glucuronide [endoplasmic reticulum] => 2-hydroxy S-ibuprofen-glucuronide [cytoplasm]

619. conversion of pravastatin to 3''-alpha-5''-beta-dihydroxy pravastatin in entercoytes, EC 1.14.13.-
   pravastatin => 3'-alpha,5'beta-dihydroxy-pravastatin / 3'-alpha5'beta6'beta-trihydroxy pravastatin  (endoplasmic reticulum)
   Genes: HGNC:2637
   Note: NOTES: CYP3A4 is involved in formation of hydroxy metabolites. Pravastatin yielded 12 different metabolites in urine, when administered orally. One proton added to the product side for element and charge balancing.

620. 35DHPVSitr
   3'-alpha,5'beta-dihydroxy-pravastatin / 3'-alpha5'beta6'beta-trihydroxy pravastatin [endoplasmic reticulum] => 3'-alpha,5'beta-dihydroxy-pravastatin / 3'-alpha5'beta6'beta-trihydroxy pravastatin [cytoplasm]

621. 3''-alpha-5''-beta-dihydroxy pravastatin exit into portal blood
   3'-alpha,5'beta-dihydroxy-pravastatin / 3'-alpha5'beta6'beta-trihydroxy pravastatin [cytoplasm] => 3'-alpha,5'beta-dihydroxy-pravastatin / 3'-alpha5'beta6'beta-trihydroxy pravastatin [extracellular space]
   Note: NOTES: transporter not identified, based on physiological evidence

622. uptake of 3''-alpha-5''-beta-dihydroxy pravastatin by hepatocytes
   3'-alpha,5'beta-dihydroxy-pravastatin / 3'-alpha5'beta6'beta-trihydroxy pravastatin [extracellular space] => 3'-alpha,5'beta-dihydroxy-pravastatin / 3'-alpha5'beta6'beta-trihydroxy pravastatin [cytoplasm]
   Genes: HGNC:10959 or HGNC:10962
   Note: NOTES: Pravastatin and several other statins are actively transported from the portal blood into hepatocytes by the uptake transporter OATP1B1. Transporters that may play a limited role in the disposition of pravastatin include the uptake transporters OATP2B1 [previously known as OATP-B (SLCO2B1)].

623. uptake of 3''-alpha-5''-beta-dihydroxy pravastatin by hepatocytes
   3'-alpha,5'beta-dihydroxy-pravastatin / 3'-alpha5'beta6'beta-trihydroxy pravastatin [cytoplasm] => 3'-alpha,5'beta-dihydroxy-pravastatin / 3'-alpha5'beta6'beta-trihydroxy pravastatin [extracellular space]
   Genes: HGNC:10959 or HGNC:10962
   Note: NOTES: Pravastatin and several other statins are actively transported from the portal blood into hepatocytes by the uptake transporter OATP1B1. Transporters that may play a limited role in the disposition of pravastatin include the uptake transporters OATP2B1 [previously known as OATP-B (SLCO2B1)].

624. 3''-alpha-5''-beta-dihydroxy pravastatin exit into portal blood
   3'-alpha,5'beta-dihydroxy-pravastatin / 3'-alpha5'beta6'beta-trihydroxy pravastatin [extracellular space] => 3'-alpha,5'beta-dihydroxy-pravastatin / 3'-alpha5'beta6'beta-trihydroxy pravastatin [cytoplasm]
   Note: NOTES: transporter not identified, based on physiological evidence

625. 35DHPVSitr
   3'-alpha,5'beta-dihydroxy-pravastatin / 3'-alpha5'beta6'beta-trihydroxy pravastatin [cytoplasm] => 3'-alpha,5'beta-dihydroxy-pravastatin / 3'-alpha5'beta6'beta-trihydroxy pravastatin [endoplasmic reticulum]

626. formation of 3'',5''-dihydrodoil simvastatin, EC 1.14.13.-, 1.14.14.1
   simvastatin lactone form => 3',5'-dihydrodiol-simvastatin-lactone form  (endoplasmic reticulum)
   Genes: HGNC:2622 or HGNC:2625 or HGNC:2637 or HGNC:2638
   Note: NOTES: The 3'',5''-dihydrodiol Simvastatin, an inactive metabolite, has not been reported previously. This metabolite also has been identified upon incubation of Simvastatin with rat liver microsomal preparations (unpublished results). One water molecule added to substrate side for element balance.

627. 35DSMVitr
   3',5'-dihydrodiol-simvastatin-lactone form [endoplasmic reticulum] => 3',5'-dihydrodiol-simvastatin-lactone form [cytoplasm]

628. efflux of 3'',5''-dihydrodiol-simvastatin-lactone form into bile
   3',5'-dihydrodiol-simvastatin-lactone form [cytoplasm] => 3',5'-dihydrodiol-simvastatin-lactone form [extracellular space]
   Evidence: PMID 15497697
   Note: NOTES: Canalicular excretion of biliary constituents is the rate-limiting step of bile formation since biliary constituents are excreted against high concentration gradients into bile. ABC transporters on the canalicular membrane (facing bile) export drugs into the bile. Overlapping substrate specificities between the uptake transporters (OATP family) and efflux transporters (MRP family) make the vectorial transport of organic anions highly efficient. Similar transport systems also are present in the intestine, renal tubules, and endothelial cells of the brain capillaries. Further, ABCB1 has b

629. 35DSMVitr
   3',5'-dihydrodiol-simvastatin-lactone form [cytoplasm] => 3',5'-dihydrodiol-simvastatin-lactone form [endoplasmic reticulum]

630. release of 3-hydroxy S-ibuprofen-glucuronide into hepatic vein
   3-hydroxy S-ibuprofen-glucuronide [cytoplasm] => 3-hydroxy S-ibuprofen-glucuronide [extracellular space]
   Note: NOTES: In 3 patients with rheumatoid arthritis receiving ibuprofen 600mg  daily for 5 weeks, 44% of the dose was excreted in urine within 24 hours; 8% was excreted as hydroxy buprofen and 28% as carboxy ibuprofen. In 3 males given an oral dose of ibuprofen 200mg, 25% of the dose was excreted as hydroxy ibuprofen (free and conjugated), 34% as carboxy ibuprofen (free and conjugated) and no unchanged ibuprofen could be detected.

631. release of 3-hydroxy S-ibuprofen-glucuronide into hepatic vein
   3-hydroxy S-ibuprofen-glucuronide [extracellular space] => 3-hydroxy S-ibuprofen-glucuronide [cytoplasm]
   Note: NOTES: In 3 patients with rheumatoid arthritis receiving ibuprofen 600mg  daily for 5 weeks, 44% of the dose was excreted in urine within 24 hours; 8% was excreted as hydroxy buprofen and 28% as carboxy ibuprofen. In 3 males given an oral dose of ibuprofen 200mg, 25% of the dose was excreted as hydroxy ibuprofen (free and conjugated), 34% as carboxy ibuprofen (free and conjugated) and no unchanged ibuprofen could be detected.

632. 3HIBUPGLUC Sitr
   3-hydroxy S-ibuprofen-glucuronide [cytoplasm] => 3-hydroxy S-ibuprofen-glucuronide [endoplasmic reticulum]

633. 3HIBUPGLUC Sitr
   3-hydroxy S-ibuprofen-glucuronide [endoplasmic reticulum] => 3-hydroxy S-ibuprofen-glucuronide [cytoplasm]

634. conversion of 3''''-hydroxy-lovastatin lactone to acid form, EC 3.1.1.2
   3''-hydroxy-lovastatin lactone form => 3''-hydroxy-lovastatin acid form  (cytoplasm)
   Genes: HGNC:9206
   Note: NOTES: liver microsomes prepared from rats, mice, and humans catalyze the biotransformation of lovastatin to form 6_x001A_beta-hydroxy, 6_x001A_-exomethylene, and 3_x001A_-hydroxy products. The hydroxy acid forms of these metabolites are also inhibitors of HMG-CoA reductase.

635. release of 3''''-hydroxy-lovastatin acid form into bile
   3''-hydroxy-lovastatin acid form [cytoplasm] => 3''-hydroxy-lovastatin acid form [extracellular space]
   Note: NOTES: added for modeling purpose, this compound has not been detected yet. But this is formed in the human liver, may be excreted in trace amounts that could not be detected.

636. beta oxidation of 3''-S-hydroxy-pravastatin-CoA to tatranor-CoA derivative in hepatocytes, mitochondria, EC 1.1.1.211, 1.3.99.-, 2.3.1.16, 4.2.1.17
   3'-S-hydroxy-pravastatin-CoA => 2 acetyl-CoA(4-) + 3'-S-hydroxy-pravastatin-tetranor-CoA  (mitochondrion)
   Genes: HGNC:4801 and HGNC:4803 and HGNC:92

637. 3HPVSTETCOAitm
   3'-S-hydroxy-pravastatin-tetranor-CoA [mitochondrion] => 3'-S-hydroxy-pravastatin-tetranor-CoA [cytoplasm]

638. 3HPVSTEThc
   3'-S-hydroxy-pravastatin-tetranor-CoA => 3'-S-hydroxy-pravastatin-tetranor  (cytoplasm)

639. efflux of 3''-S-hydroxy-pravastatin-tetranor into bile
   3'-S-hydroxy-pravastatin-tetranor [cytoplasm] => 3'-S-hydroxy-pravastatin-tetranor [extracellular space]
   Genes: HGNC:42 or HGNC:53 or HGNC:74

640. exit of 3''-S-hydroxy-pravastatin-tetranor into hepatic vein
   3'-S-hydroxy-pravastatin-tetranor [extracellular space] => 3'-S-hydroxy-pravastatin-tetranor [cytoplasm]
   Note: NOTES: 12 different pravastatin metabolites has been detected in urine in case of humans, after oral administration of pravastatin. However, for this statin, both urine and biliary excretion exists. Additionally, pravastatin undergoes extensive enterohepatic circulation, when exit is through biliary route.

641. exit of 3''-S-hydroxy-pravastatin-tetranor into hepatic vein
   3'-S-hydroxy-pravastatin-tetranor [cytoplasm] => 3'-S-hydroxy-pravastatin-tetranor [extracellular space]
   Note: NOTES: 12 different pravastatin metabolites has been detected in urine in case of humans, after oral administration of pravastatin. However, for this statin, both urine and biliary excretion exists. Additionally, pravastatin undergoes extensive enterohepatic circulation, when exit is through biliary route.

642. 3HPVSTETCOAitm
   3'-S-hydroxy-pravastatin-tetranor-CoA [cytoplasm] => 3'-S-hydroxy-pravastatin-tetranor-CoA [mitochondrion]

643. 3HPVSTETCOAitx
   3'-S-hydroxy-pravastatin-tetranor-CoA [cytoplasm] => 3'-S-hydroxy-pravastatin-tetranor-CoA [peroxisome]

644. 3HPVSTETCOAitx
   3'-S-hydroxy-pravastatin-tetranor-CoA [peroxisome] => 3'-S-hydroxy-pravastatin-tetranor-CoA [cytoplasm]

645. beta oxidation of 3''-S-hydroxy-pravastatin-CoA to tetranor-CoA in hepatocytes, peroxisomes, EC 1.1.1.35, 1.3.3.6, 2.3.1.16, 4.2.1.17
   3'-S-hydroxy-pravastatin-CoA => 2 acetyl-CoA(4-) + 3'-S-hydroxy-pravastatin-tetranor-CoA  (peroxisome)
   Genes: HGNC:119 and HGNC:3247 and HGNC:5213 and HGNC:82

646. oxidation of pravastatin to 3''-hydroxy pravastatin in hepatocytes, EC 1.14.13.-, 1.14.13.30
   pravastatin => 3'-S-hydroxy-pravastatin  (endoplasmic reticulum)
   Genes: HGNC:2637 or (HGNC:2645 and HGNC:2646)
   Note: NOTES: CYP3A4 is involved in formation of hydroxy metabolites. Pravastatin yielded 12 different metabolites in urine, when administered orally. Alternatively, omega oxidation of pravastatin yields the same product.

647. 3HPVSitr
   3'-S-hydroxy-pravastatin [endoplasmic reticulum] => 3'-S-hydroxy-pravastatin [cytoplasm]

648. efflux of 3''-S-hydroxy-pravastatin into bile
   3'-S-hydroxy-pravastatin [cytoplasm] => 3'-S-hydroxy-pravastatin [extracellular space]
   Genes: HGNC:42 or HGNC:53 or HGNC:74

649. uptake of 3''-hydroxy pravastatin by hepatocytes
   3'-S-hydroxy-pravastatin [extracellular space] => 3'-S-hydroxy-pravastatin [cytoplasm]
   Genes: HGNC:10959 or HGNC:10962
   Note: NOTES: Pravastatin and several other statins are actively transported from the portal blood into hepatocytes by the uptake transporter OATP1B1. Transporters that may play a limited role in the disposition of pravastatin include the uptake transporters OATP2B1 [previously known as OATP-B (SLCO2B1)].

650. 3''-hydroxy pravastatin exit into portal blood
   3'-S-hydroxy-pravastatin [cytoplasm] => 3'-S-hydroxy-pravastatin [extracellular space]
   Note: NOTES: transporter not identified, based on physiological evidence

651. 3''-hydroxy pravastatin exit into portal blood
   3'-S-hydroxy-pravastatin [extracellular space] => 3'-S-hydroxy-pravastatin [cytoplasm]
   Note: NOTES: transporter not identified, based on physiological evidence

652. 3HPVSCOAhc
   3'-S-hydroxy-pravastatin => 3'-S-hydroxy-pravastatin-CoA  (cytoplasm)

653. 3HPVSCOAitx
   3'-S-hydroxy-pravastatin-CoA [cytoplasm] => 3'-S-hydroxy-pravastatin-CoA [peroxisome]

654. 3HPVSCOAitx
   3'-S-hydroxy-pravastatin-CoA [peroxisome] => 3'-S-hydroxy-pravastatin-CoA [cytoplasm]

655. 3HPVSCOAitm
   3'-S-hydroxy-pravastatin-CoA [cytoplasm] => 3'-S-hydroxy-pravastatin-CoA [mitochondrion]

656. 3HPVSCOAitm
   3'-S-hydroxy-pravastatin-CoA [mitochondrion] => 3'-S-hydroxy-pravastatin-CoA [cytoplasm]

657. uptake of 3''-hydroxy pravastatin by hepatocytes
   3'-S-hydroxy-pravastatin [cytoplasm] => 3'-S-hydroxy-pravastatin [extracellular space]
   Genes: HGNC:10959 or HGNC:10962
   Note: NOTES: Pravastatin and several other statins are actively transported from the portal blood into hepatocytes by the uptake transporter OATP1B1. Transporters that may play a limited role in the disposition of pravastatin include the uptake transporters OATP2B1 [previously known as OATP-B (SLCO2B1)].

658. 3HPVSitr
   3'-S-hydroxy-pravastatin [cytoplasm] => 3'-S-hydroxy-pravastatin [endoplasmic reticulum]

659. conversion of 3''-hydroxy simvastatin lactone to acid form, EC 3.1.1.2
   3'-hydroxy-simvastatin-lactone form => 3'-hydroxy-simvastatin-acid form  (cytoplasm)
   Genes: HGNC:9206
   Note: NOTES: this acid form of simvastatin has no inhibitory action on HMG-CoA reductase, but found in biliary secretion.